Phosphatidylcholine Biosynthesis PC(16:0/18:2(9Z,12Z)) (SMP0070071, PW071087)

Organism: Mus musculus
Category: Metabolite Pathway / Metabolic
Propagated by homology from PW015182

Reactions and transport
1. Ethanolamine + Adenosine triphosphate => Adenosine diphosphate + Hydrogen Ion + O-Phosphoethanolamine; catalyst: Choline kinase alpha (Chka); EC 2.7.1.82
2. Cytidine triphosphate + O-Phosphoethanolamine => CDP-Ethanolamine + Pyrophosphate; catalyst: Ethanolamine-phosphate cytidylyltransferase (Pcyt2); EC 2.7.7.14
3. CDP-Ethanolamine + DG(16:0/18:2(9Z,12Z)/0:0) => Cytidine monophosphate + PE(16:0/18:2(9Z,12Z)); catalyst: Choline/ethanolaminephosphotransferase 1 (Cept1)
4. Transport: PE(16:0/18:2(9Z,12Z)) [Endoplasmic Reticulum Membrane] => PE(16:0/18:2(9Z,12Z)) [Mitochondrial membrane]
5. Transport: PE(16:0/18:2(9Z,12Z)) [Mitochondrial Inner Membrane] => PE(16:0/18:2(9Z,12Z)) [Mitochondrial membrane]
6. PE(16:0/18:2(9Z,12Z)) + S-Adenosylmethionine => S-Adenosylhomocysteine + PE-NMe(16:0/18:2(9Z,12Z)); catalyst: Phosphatidylethanolamine N-methyltransferase (Pemt)
7. PE-NMe(16:0/18:2(9Z,12Z)) + S-Adenosylmethionine => PE-NMe2(16:0/18:2(9Z,12Z)) + S-Adenosylhomocysteine; catalyst: Phosphatidylethanolamine N-methyltransferase (Pemt); EC 2.1.1.71
8. PE-NMe2(16:0/18:2(9Z,12Z)) + S-Adenosylmethionine => S-Adenosylhomocysteine + PC(16:0/18:2(9Z,12Z)); catalyst: Phosphatidylethanolamine N-methyltransferase (Pemt); EC 2.1.1.71
9. Transport: PC(16:0/18:2(9Z,12Z)) [Endoplasmic Reticulum Membrane] => PC(16:0/18:2(9Z,12Z)) [Mitochondrial membrane]
10. Choline + Adenosine triphosphate => Adenosine diphosphate + Phosphorylcholine; catalyst: Choline kinase alpha (Chka)
11. Cytidine triphosphate + Phosphorylcholine => CDP-Choline + Pyrophosphate; catalyst: Choline-phosphate cytidylyltransferase A (Pcyt1a); EC 2.7.7.15
12. DG(16:0/18:2(9Z,12Z)/0:0) + CDP-Choline => Cytidine monophosphate + PC(16:0/18:2(9Z,12Z)) + Hydrogen Ion; catalyst: Choline/ethanolaminephosphotransferase 1 (Cept1)
13. PS(16:0/18:2(9Z,12Z)) => Carbon dioxide + PE(16:0/18:2(9Z,12Z)); catalyst: Phosphatidylserine decarboxylase proenzyme, mitochondrial (Pisd)

Proteins
Choline-phosphate cytidylyltransferase A (Pcyt1a, P49586); Ethanolamine-phosphate cytidylyltransferase (Pcyt2, Q922E4); Choline kinase alpha (Chka, O54804); Choline/ethanolaminephosphotransferase 1 (Cept1, Q8BGS7); Phosphatidylethanolamine N-methyltransferase (Pemt, Q61907); Phosphatidylserine decarboxylase proenzyme, mitochondrial (Pisd, Q8BSF4)

Metabolites
Adenosine diphosphate; Adenosine triphosphate; CDP-Choline; CDP-Ethanolamine; Carbon dioxide; Choline; Cytidine monophosphate; Cytidine triphosphate; DG(16:0/18:2(9Z,12Z)/0:0); Ethanolamine; Hydrogen Ion; O-Phosphoethanolamine; PC(16:0/18:2(9Z,12Z)); PE(16:0/18:2(9Z,12Z)); PE-NMe(16:0/18:2(9Z,12Z)); PE-NMe2(16:0/18:2(9Z,12Z)); PS(16:0/18:2(9Z,12Z)); Phosphorylcholine; Pyrophosphate; S-Adenosylhomocysteine; S-Adenosylmethionine

Description
Phosphatidylcholines (PC) are a class of phospholipids that incorporate a phosphocholine headgroup into a diacylglycerol backbone. They are the most abundant phospholipid in eukaryotic cell membranes and has both structural and signalling roles. In eukaryotes, there exist two phosphatidylcholine biosynthesis pathways: the Kennedy pathway and the methylation pathway. The Kennedy pathway begins with the direct phosphorylation of free choline into phosphocholine followed by conversion into CDP-choline and subsequently phosphatidylcholine. It is the major synthesis route in animals. The methylation pathway involves the 3 successive methylations of phosphatidylethanolamine to form phosphatidylcholine. The first reaction of the Kennedy pathway involves the cytosol-localized enzyme choline/ethanolamine kinase catalyzing the conversion of choline into phosphocholine. Second, choline-phosphate cytidylyltransferase, localized to the endoplasmic reticulum membrane, catalyzes the conversion of phosphocholine to CDP-choline. Last, choline/ethanolaminephosphotransferase catalyzes phosphatidylcholine biosynthesis from CDP-choline. It requires either magnesium or manganese ions as cofactors. A parallel Kennedy pathway forms phosphatidylethanolamine from ethanolamine - the only difference being a different enzyme, ethanolamine-phosphate cytidylyltransferase, catalyzing the second step. Phosphatidylethanolamine is also synthesized from phosphatidylserine in the mitochondrial membrane by phosphatidylserine decarboxylase. Phosphatidylethanolamine funnels into the methylation pathway in which phosphatidylethanolamine N-methyltransferase (PEMT) then catalyzes three sequential N-methylation steps to convert phosphatidylethanolamine to phosphatidylcholine. PEMT uses S-adenosyl-L-methionine as a methyl donor.

References
PMID 15489334, PMID 21183079, PMID 19468303, PMID 15161093, PMID 12693553